One subsystem of AGORA 1.03 Peptoniphilus indolicus ATCC 29427, a genome-scale metabolic model of Peptoniphilus indolicus ATCC 29427: 9 reactions and 7 genes.

- D-Erythrose 4-phosphate + H2O + NAD+ <-> 4-Phospho-D-erythronate + 2 H+ + NADH in the cytosol. Erythrose 4-phosphate dehydrogenase (EC 1.2.1.72), encoded by g.28898.CDS.741.
- Glyceraldehyde 3-phosphate + L-glutamine + D-ribulose 5-phosphate(2-) -> L-glutamate(1-) + 3 H2O + H+ + phosphate + Pyridoxal 5-phosphate in the cytosol. Pyridoxine biosynthesis glutamine amidotransferase, encoded by g.28898.CDS.597.
- L-glutamate(1-) + 2-Oxo-3-hydroxy-4-phosphobutanoate <-> 2-Oxoglutarate + O-Phospho-4-hydroxy-L-threonine in the cytosol. O-Phospho-4-hydroxy-L-threonine:2-oxoglutarate aminotransferase (EC 2.6.1.52), encoded by g.28898.CDS.1165.
- H2O + O-Phospho-4-hydroxy-L-threonine -> 4-Hydroxy-L-threonine + phosphate in the cytosol. 4-Hydroxy-L-threonine synthase (EC 4.2.3, 4.2.3.1), encoded by g.28898.CDS.1676 or g.28898.CDS.1588.
- NAD+ + O-Phospho-4-hydroxy-L-threonine <-> 2-Amino-3-oxo-4-phosphonooxybutyrate + H+ + NADH in the cytosol. NAD-dependent threonine 4-phosphate dehydrogenase, encoded by g.28898.CDS.1099 or g.28898.CDS.1099.
- 2-Amino-3-oxo-4-phosphonooxybutyrate + H+ -> 3-Amino-2-oxopropyl phosphate + CO2 in the cytosol. 4-hydroxythreonine-4-phosphate dehydrogenase, encoded by g.28898.CDS.1099.
- ATP + Pyridoxamine -> ADP + H+ + Pyridoxamine 5-phosphate in the cytosol. Pyridoxamine Kinase (EC 2.7.1.35), encoded by g.28898.CDS.1929.
- ATP + Pyridoxal -> ADP + H+ + Pyridoxal 5-phosphate in the cytosol. Pyridoxal Kinase (EC 2.7.1.35), encoded by g.28898.CDS.1929.
- ATP + Pyridoxine -> ADP + H+ + Pyridoxine 5-phosphate in the cytosol. Pyridoxine Kinase (EC 2.7.1.35), encoded by g.28898.CDS.1929.

Subsystem: Vitamin B6 metabolism